One subsystem of Generated from BioCyc Pathway/Genome Database (SystemsBioinformatics/pub-data), a genome-scale metabolic model of Lactiplantibacillus plantarum WCFS1: 3 reactions and 7 genes.
The model file names no subsystems; reactions are grouped by the subsystem or pathway that their identifiers have in BiGG, VMH, KEGG or MetaCyc, so a group may be only a fragment of its pathway.

1. UDPREDUCT-RXN, EC 1.17.4.1
   UDP + a reduced thioredoxin => dUDP + an oxidized thioredoxin + H2O  (CCO-CYTOSOL)
   Genes: (lp_0692) or (lp_0693)

2. ATP:nucleoside-diphosphate phosphatransferase, EC 2.7.4.6
   dUDP + ATP => dUTP + ADP  (CCO-CYTOSOL)
   Genes: lp_0242

3. dUTP nucleotidohydrolase, EC 3.6.1.9, 3.6.1.23
   dUTP + H2O => H+ + dUMP + diphosphate  (CCO-CYTOSOL)
   Genes: (lp_0604) or (lp_1585) or (lp_2114) or (lp_0119)

Genes: lp_0242, lp_0604, lp_1585, lp_2114, lp_0119, lp_0692, lp_0693

Subsystem: PWY-7184, PWY-7211